One subsystem of R_gnavus (DriesClose/Validation-PaRMMoSaHN), a genome-scale metabolic model of an organism or community that the file does not name: 24 reactions and 9 genes.

1. Ethanol:NAD+ oxidoreductase, EC 1.1.1.1
   NAD + Ethanol <-> H+ + NADH + Acetaldehyde  (cytosol)
   Genes: BPNJPA_00800

2. Acetaldehyde:NAD+ oxidoreductase, EC 1.2.1.3, 1.1.1.70
   H2O + NAD + Acetaldehyde -> 2 H+ + NADH + Acetate  (cytosol)
   Genes: BPNJPA_14555

3. 3-aminopropanal:NAD+ oxidoreductase, EC 1.2.1.3, 1.1.1.70
   2 H+ + NADH + beta-Alanine <-> H2O + NAD + 3-Aminopropanal  (cytosol)
   Genes: BPNJPA_14555

4. Glycerol:NAD+ oxidoreductase, EC 1.1.1.1
   NAD + Glycerol <-> H+ + NADH + D-Glyceraldehyde  (cytosol)
   Genes: BPNJPA_00280 or BPNJPA_00800 or BPNJPA_09320 or BPNJPA_12300

5. Retinol:NAD+ oxidoreductase, EC 1.1.1.1
   NAD + Retinol <-> H+ + NADH + Retinal  (cytosol)
   Genes: BPNJPA_00800

6. Propane-1,3-diol:NAD+ 1-oxidoreductase, EC 1.1.1.1
   H+ + NADH + Propanal <-> NAD + Optal  (cytosol)
   Genes: BPNJPA_00800 or BPNJPA_01710 or BPNJPA_07535 or BPNJPA_09015 or BPNJPA_12475

7. Phenylethylalcohol:NAD+ oxidoreductase, EC 1.1.1.1
   NAD + 2-phenylethanol <-> H+ + NADH + alpha-Tolualdehyde  (cytosol)
   Genes: BPNJPA_00800

8. Phenylacetaldehyde:NAD+ oxidoreductase, EC 1.2.1.39
   H2O + NAD + alpha-Tolualdehyde <-> H+ + NADH + PACT  (cytosol)
   Genes: BPNJPA_14555

9. 3,4-Dihydroxyphenylacetaldehyde:NAD+ oxidoreductase, EC 1.2.1.3, 1.1.1.70
   H2O + NAD + Protocatechuatealdehyde <-> 2 H+ + NADH + Homoprotocatechuate  (cytosol)
   Genes: BPNJPA_14555

10. 4-Hydroxyphenylethanol:NAD+ oxidoreductase, EC 1.1.1.1
   NAD + Tyrosol <-> H+ + NADH + 4-Hydroxyphenylacetaldehyde  (cytosol)
   Genes: BPNJPA_00800

11. 4-Hydroxyphenylacetaldehyde:NAD+ oxidoreductase, EC 1.2.1.29
   H2O + NAD + 4-Hydroxyphenylacetaldehyde <-> 2 H+ + NADH + 4-Hydroxyphenylacetate  (cytosol)

12. rxn03282, EC 1.1.1.1
   NAD + 5beta-Cholestane-3alpha,7alpha,26-triol <-> H+ + NADH + 3alpha,7alpha-Dihydroxy-5beta-cholestan-26-al  (cytosol)
   Genes: BPNJPA_00800

13. 3,4-Dihydroxyphenylethyleneglycol:NAD+ oxidoreductase, EC 1.1.1.1
   NAD + 3,4-Dihydroxyphenylethyleneglycol <-> H+ + NADH + 3,4-Dihydroxymandelaldehyde  (cytosol)
   Genes: BPNJPA_00800

14. 3,4-Dihydroxymandelaldehyde:NAD+ oxidoreductase, EC 1.2.1.3, 1.1.1.70
   H2O + NAD + 3,4-Dihydroxymandelaldehyde <-> 2 H+ + NADH + Dihydroxymandelic acid  (cytosol)
   Genes: BPNJPA_14555

15. 3-Methoxy-4-hydroxyphenylglycolaldehyde:NAD+ oxidoreductase, EC 1.2.1.3, 1.1.1.70
   H2O + NAD + 3-Methoxy-4-hydroxyphenylglycolaldehyde <-> 2 H+ + NADH + Vanillylmandelic acid  (cytosol)
   Genes: BPNJPA_14555

16. 3-Methylbutanol:NAD(P) oxidoreductase, EC 1.1.1.1
   NAD + Isoamyl alcohol <-> H+ + NADH + 3-Methylbutanal  (cytosol)
   Genes: BPNJPA_00800

17. 1-hydroxymethylnaphthalene:NAD+ oxidoreductase, EC 1.1.1.1
   NAD + 1-Naphthalenemethanol <-> H+ + NADH + 1-Naphthaldehyde  (cytosol)
   Genes: BPNJPA_00800

18. (2-naphthyl)methanol:NAD+ oxidoreductase, EC 1.1.1.1
   NAD + (2-Naphthyl)methanol <-> H+ + NADH + 2-Naphthaldehyde  (cytosol)
   Genes: BPNJPA_00800

19. Trichloroethanol:NAD+ oxidoreductase, EC 1.1.1.1
   H+ + NADH + Chloral hydrate -> H2O + NAD + Trichloroethanol  (cytosol)
   Genes: BPNJPA_00800

20. alcophosphamide:NAD+ oxidoreductase, EC 1.1.1.1
   H+ + NADH + Aldophosphamide <-> NAD + Alcophosphamide  (cytosol)
   Genes: BPNJPA_00800

21. 2-phenyl-1,3-propanediol monocarbamate:NAD+ oxidoreductase, EC 1.1.1.1
   NAD + 2-Phenyl-1,3-propanediol monocarbamate <-> H+ + NADH + 3-Carbamoyl-2-phenylpropionaldehyde  (cytosol)
   Genes: BPNJPA_00800

22. 4-hydroxy-5-phenyltetrahydro-1,3-oxazin-2-one:NAD+ oxidoreductase, EC 1.1.1.1
   NAD + 4-Hydroxy-5-phenyltetrahydro-1,3-oxazin-2-one <-> H+ + NADH + 5-Phenyl-1,3-oxazinane-2,4-dione  (cytosol)
   Genes: BPNJPA_00800

23. trans-3-Chloro-2-propene-1-ol:NAD+ oxidoreductase, EC 1.1.1.1
   NAD + trans-3-Chloro-2-propene-1-ol <-> H+ + NADH + 3-Chloroallyl aldehyde  (cytosol)
   Genes: BPNJPA_00800

24. cis-3-Chloro-2-propene-1-ol:NAD+ oxidoreductase, EC 1.1.1.1
   NAD + cis-3-Chloro-2-propene-1-ol <-> H+ + NADH + cis-3-Chloroallyl aldehyde  (cytosol)
   Genes: BPNJPA_00800

Genes: BPNJPA_14555, BPNJPA_00800, BPNJPA_00280, BPNJPA_09320, BPNJPA_12300, BPNJPA_01710, BPNJPA_07535, BPNJPA_09015, BPNJPA_12475

Subsystem: L-tryptophan degradation V (side chain pathway)